Glycolysis / Gluconeogenesis in Alloprevotella rava F0323
Subsystem of EMBL GEMs Alloprevotella rava F0323, a genome-scale metabolic model of Alloprevotella rava F0323. It holds 19 reactions and 23 genes.
The model file names no subsystems; reactions are grouped by the subsystem or pathway that their identifiers have in BiGG, VMH, KEGG or MetaCyc, so a group may be only a fragment of its pathway.

1. Enolase, EC 4.2.1.11
   D-Glycerate 2-phosphate <=> H2O + Phosphoenolpyruvate  (cytosol)
   Genes: WP_009347172.1

2. Pyruvate kinase, EC 2.7.1.40
   ADP + H+ + Phosphoenolpyruvate => ATP + Pyruvate  (cytosol)
   Genes: WP_009347808.1

3. Glucose-1-phosphatase, EC 3.1.3.10
   D-Glucose 1-phosphate + H2O => D-Glucose + Phosphate  (periplasm)
   Genes: WP_040597338.1

4. Glycine-cleavage complex, EC 1.8.1.4
   NAD+ + Dihydrolipolprotein => H+ + NADH + Lipoylprotein  (cytosol)
   Genes: WP_009346602.1 or (WP_009346599.1 and WP_009346600.1 and WP_009346601.1 and WP_009346602.1)

5. Phosphoglycerate mutase, EC 5.4.2.12
   D-Glycerate 2-phosphate <=> 3-Phospho-D-glycerate  (cytosol)
   Genes: WP_009346849.1 or WP_009346914.1 or WP_009347756.1

6. Phosphoglycerate kinase, EC 2.7.2.3
   3-Phospho-D-glycerate + ATP <=> 3-Phospho-D-glyceroyl phosphate + ADP  (cytosol)
   Genes: WP_009348217.1

7. Glyceraldehyde-3-phosphate dehydrogenase, EC 1.2.1.59
   Glyceraldehyde 3-phosphate + NAD+ + Phosphate <=> 3-Phospho-D-glyceroyl phosphate + H+ + NADH  (cytosol)
   Genes: WP_009348134.1

8. Fructose 6-phosphate aldolase, EC 4.1.2
   D-Fructose 6-phosphate <=> Dihydroxyacetone + Glyceraldehyde 3-phosphate  (cytosol)

9. Fructose-bisphosphate aldolase, EC 4.1.2.13
   D-Fructose 1,6-bisphosphate <=> Dihydroxyacetone phosphate + Glyceraldehyde 3-phosphate  (cytosol)
   Genes: WP_009346779.1

10. Triose-phosphate isomerase, EC 5.3.1.1
   Dihydroxyacetone phosphate <=> Glyceraldehyde 3-phosphate  (cytosol)
   Genes: WP_009346544.1 or WP_009348217.1

11. Fructose-bisphosphatase, EC 3.1.3.11
   D-Fructose 1,6-bisphosphate + H2O => D-Fructose 6-phosphate + Phosphate  (cytosol)
   Genes: WP_009346671.1

12. Phosphofructokinase, EC 2.7.1.11
   ATP + D-Fructose 6-phosphate => ADP + D-Fructose 1,6-bisphosphate + H+  (cytosol)
   Genes: WP_009346578.1

13. Phosphofructokinase (ppi-dependent, EC 2.7.1.90
   D-Fructose 6-phosphate + Diphosphate => D-Fructose 1,6-bisphosphate + H+ + Phosphate  (cytosol)
   Genes: WP_009346441.1

14. Glucose-6-phosphate isomerase, EC 5.3.1.9
   D-Glucose 6-phosphate <=> D-Fructose 6-phosphate  (cytosol)
   Genes: WP_009346952.1

15. Glucose-1-phosphatase, EC 3.1.3.10
   D-Glucose 1-phosphate + H2O => D-Glucose + Phosphate  (cytosol)
   Genes: WP_040597338.1

16. Hexokinase (D-glucose:ATP), EC 2.7.1.2
   ATP + D-Glucose => ADP + D-Glucose 6-phosphate + H+  (cytosol)
   Genes: WP_009346788.1

17. Glycogen phosphorylase
   Glycogen + Phosphate => D-Glucose 1-phosphate  (cytosol)
   Genes: WP_009346574.1 or WP_009348184.1

18. Glucose-1-phosphate adenylyltransferase, EC 2.7.7.27
   ATP + D-Glucose 1-phosphate + H+ => ADPglucose + Diphosphate  (cytosol)

19. Glycogen synthase (ADPGlc), EC 2.4.1.21
   ADPglucose => ADP + Glycogen + H+  (cytosol)
   Genes: WP_009347792.1 or WP_009348195.1